L-aspartate biosynthesis in an organism or community that the file does not name
Subsystem of SRR22360833_bin.12 (ParkinsonLab/Chicken_microbiome), a genome-scale metabolic model of an organism or community that the file does not name. It holds 7 reactions and 1 gene.

1. L-Aspartate:2-oxoglutarate aminotransferase, EC 2.6.1.1
   2-Oxoglutarate + L-Aspartate ⇌ Oxaloacetate + L-Glutamate  (cytosol)
   Genes: k141_19192_19002_20138
   KEGG R00355; MetaNetX MNXR96079

2. L-Phenylalanine:2-oxoglutarate aminotransferase, EC 2.6.1.1, 2.6.1.57, 2.6.1.27
   2-Oxoglutarate + L-Phenylalanine ⇌ L-Glutamate + Phenylpyruvate  (cytosol)
   Genes: k141_19192_19002_20138
   MetaNetX MNXR102631

3. L-Tyrosine:2-oxoglutarate aminotransferase, EC 2.6.1.1
   2-Oxoglutarate + L-Tyrosine ⇌ L-Glutamate + p-hydroxyphenylpyruvate  (cytosol)
   Genes: k141_19192_19002_20138
   KEGG R00734; MetaNetX MNXR105000

4. L-Cysteine:2-oxoglutarate aminotransferase, EC 2.6.1.1
   2-Oxoglutarate + L-Cysteine ⇌ L-Glutamate + Mercaptopyruvate  (cytosol)
   Genes: k141_19192_19002_20138
   KEGG R00895, R00896; MetaNetX MNXR96990

5. L-Cysteate:2-oxoglutarate aminotransferase, EC 2.6.1.1
   2-Oxoglutarate + L-Cysteate ⇌ L-Glutamate + 3-Sulfopyruvate  (cytosol)
   Genes: k141_19192_19002_20138
   KEGG R02433; MetaNetX MNXR95161

6. 3-Sulfino-L-alanine:2-oxoglutarate aminotransferase, EC 2.6.1.1
   2-Oxoglutarate + 3-Sulfinoalanine ⇌ L-Glutamate + 3-Sulfinopyruvate  (cytosol)
   Genes: k141_19192_19002_20138
   KEGG R02619; MetaNetX MNXR107620

7. L-erythro-4-Hydroxyglutamate:2-oxoglutarate aminotransferase, EC 2.6.1.1
   2-Oxoglutarate + (2S,4R)-2-amino-4-hydroxypentanedioate ⇌ L-Glutamate + (2R)-2-hydroxy-4-oxopentanedioate  (cytosol)
   Genes: k141_19192_19002_20138